AGORA 1.03 Staphylococcus saprophyticus subsp. saprophyticus ATCC 15305: Pentose phosphate pathway
Organism: Staphylococcus saprophyticus subsp. saprophyticus ATCC 15305
26 reactions and 26 genes.

reaction | equation | compartment | EC | gene rule | PMID
Deoxyribokinase | ATP + 2-deoxy-D-ribose -> 2-deoxy-D-ribose 5-phosphate(2-) + ADP + H+ | cytosol | 2.7.1.15 | g.966.peg.2362 | -
2-Deoxy-D-ribose-5-phosphate acetaldehyde-lyase | 2-deoxy-D-ribose 5-phosphate(2-) <-> acetaldehyde + Glyceraldehyde 3-phosphate | cytosol | - | g.966.peg.2122 | -
2-dehydro-3-deoxy-D-gluconate-6-phosphate | 2-Dehydro-3-deoxy-D-gluconate 6-phosphate <-> Glyceraldehyde 3-phosphate + pyruvate | cytosol | - | 342451.4.peg.1861 | -
Transaldolase | Glyceraldehyde 3-phosphate + Sedoheptulose 7-phosphate <-> D-Erythrose 4-phosphate + D-Fructose 6-phosphate | cytosol | 2.2.1.2 | 342451.4.peg.1001 | -
Sedoheptulose 1,7-bisphosphate D-glyceraldehyde-3-phosphate-lyase | Sedoheptulose 1,7-bisphosphate <-> Dihydroxyacetone phosphate + D-Erythrose 4-phosphate | cytosol | 4.1.2, 4.1.2.13 | g.966.peg.2358 or g.966.peg.1009 | -
Transketolase | D-Erythrose 4-phosphate + D-xylulose 5-phosphate(2-) <-> D-Fructose 6-phosphate + Glyceraldehyde 3-phosphate | cytosol | 2.2.1.1 | 342451.4.peg.771 | -
Transketolase | alpha-D-Ribose 5-phosphate + D-xylulose 5-phosphate(2-) <-> Glyceraldehyde 3-phosphate + Sedoheptulose 7-phosphate | cytosol | 2.2.1.1 | 342451.4.peg.771 | -
ATPSedoheptulose 7-phosphate 1-phosphotransferase | ATP + Sedoheptulose 7-phosphate -> ADP + H+ + Sedoheptulose 1,7-bisphosphate | cytosol | 2.7.1, 2.7.1.11 | g.966.peg.737 or g.966.peg.1341 | -
2-Deoxy-D-Ribose 1-Phosphate 1, 5-Phosphomutase Ec:5.4.2.7 | 2-Deoxy-D-ribose 1-phosphate <-> 2-deoxy-D-ribose 5-phosphate(2-) | cytosol | - | g.966.peg.2423 | -
beta-D-Glucose-6-phosphateNADP+ 1-oxoreductase | beta-D-glucose 6-phosphate + NADP+ <-> 6-phospho-D-glucono-1,5-lactone + H+ + NADPH | cytosol | 1.1.1.363, 1.1.1.49 | 342451.4.peg.664 | -
Glucose 6-Phosphate Dehydrogenase | D-Glucose 6-phosphate + NADP+ <-> 6-phospho-D-glucono-1,5-lactone + H+ + NADPH | cytosol | 1.1.1.363, 1.1.1.49 | 342451.4.peg.664 | -
6-Phosphogluconolactonase | 6-phospho-D-glucono-1,5-lactone + H2O -> 6-Phospho-D-gluconate + H+ | cytosol | 3.1.1.31 | 342451.4.peg.640 | -
Phosphogluconate Dehydrogenase | 6-Phospho-D-gluconate + NADP+ -> CO2 + NADPH + D-ribulose 5-phosphate(2-) | cytosol | 1.1.1.351, 1.1.1.44 | 342451.4.peg.660 | -
Ribulose 5-Phosphate 3-Epimerase | D-ribulose 5-phosphate(2-) <-> D-xylulose 5-phosphate(2-) | cytosol | 5.1.3.1 | g.966.peg.673 | -
Ribose-5-Phosphate Isomerase | alpha-D-Ribose 5-phosphate <-> D-ribulose 5-phosphate(2-) | cytosol | 5.3.1.6 | 342451.4.peg.473 or 342451.4.peg.555 | -
phosphogluconate dehydrogenase, NAD-dependent | 6-Phospho-D-gluconate + NAD+ -> CO2 + NADH + D-ribulose 5-phosphate(2-) | cytosol | - | g.966.peg.697 | -
gluconokinase | ATP + D-gluconate -> 6-Phospho-D-gluconate + ADP + H+ | cytosol | 2.7.1.12 | (g.966.peg.778 or g.966.peg.1431) or (g.966.peg.1431 or g.966.peg.778) | -
beta-D-Glucose:NAD+ 1-oxoreductase | beta D-glucose + NAD+ <-> Gluconolactone + H+ + NADH | cytosol | - | 342451.4.peg.884 | -
beta-D-Glucose:NADP+ 1-oxoreductase | beta D-glucose + NADP+ <-> Gluconolactone + H+ + NADPH | cytosol | - | 342451.4.peg.884 | -
Phosphopentomutase | alpha-D-Ribose 1-phosphate <-> alpha-D-Ribose 5-phosphate | cytosol | 5.4.2, 5.4.2.2, 5.4.2.7 | g.966.peg.2423 | -
Phosphoribosylpyrophosphate Synthetase | ATP + alpha-D-Ribose 5-phosphate <-> AMP + H+ + 5-Phospho-alpha-D-ribose 1-diphosphate | cytosol | 2.7.6.1 | g.966.peg.1798 | -
Ribokinase | ATP + D-ribose -> ADP + H+ + alpha-D-Ribose 5-phosphate | cytosol | 2.7.1.15 | g.966.peg.2362 | -
D-Ribulokinase | ATP + D-ribulose -> ADP + H+ + D-ribulose 5-phosphate(2-) | cytosol | - | g.966.peg.1808 or g.966.peg.2386 | -
L-ribulokinase (L-ribulose) | ATP + L-Ribulose -> ADP + H+ + L-Ribulose 5-phosphate | cytosol | 2.7.1.16 | g.966.peg.1808 | -
Xylitol Dehydrogenase (D-Xyulose-Forming) | NAD+ + xylitol <-> H+ + NADH + D-xylulose | cytosol | - | g.966.peg.1908 | -
Xylulokinase | ATP + D-xylulose -> ADP + H+ + D-xylulose 5-phosphate(2-) | cytosol | 2.7.1.17 | g.966.peg.1612 or g.966.peg.1643 | -

Genes: g.966.peg.2362, g.966.peg.2122, 342451.4.peg.1861, g.966.peg.2358, g.966.peg.1009, 342451.4.peg.664, 342451.4.peg.660, g.966.peg.697, g.966.peg.778, g.966.peg.1431, 342451.4.peg.884, g.966.peg.737, g.966.peg.1341, 342451.4.peg.640, g.966.peg.2423, g.966.peg.1798, g.966.peg.1808, g.966.peg.2386, g.966.peg.673, 342451.4.peg.473, 342451.4.peg.555, 342451.4.peg.1001, 342451.4.peg.771, g.966.peg.1612, g.966.peg.1643, g.966.peg.1908